Amino acids and related molecules in Bacillus subtilis subsp. subtilis str. 168
Subsystem of al2.chip9-batch8.240401_constrained (YahyaFarooqi/AntiGEM), a genome-scale metabolic model of Bacillus subtilis subsp. subtilis str. 168. It holds 9 reactions and 10 genes.
The model file names no subsystems; reactions are grouped by the subsystem or pathway that their identifiers have in BiGG, VMH, KEGG or MetaCyc, so a group may be only a fragment of its pathway.

reaction | equation | compartment | EC | gene rule | PMID
Tetrahydrodipicolinate acetyltransferase | Acetyl-CoA + H2O + 2,3,4,5-Tetrahydrodipicolinate -> N Acetyl L 2 amino 6 oxopimelate + CoA | cytosol | 2.3.1.-, 2.3.1.89 | dapH [BSU14180] | -
Acetyl L L diaminopimelate aminotransferase | N Acetyl L 2 amino 6 oxopimelate + L-Glutamate -> N6 Acetyl LL 2 6 diaminopimelate + 2-Oxoglutarate | cytosol | - | dapX [BSU14000] | -
N6 acetyl LL 2 6 diaminoheptanedioate amidohydrolase | N6 Acetyl LL 2 6 diaminopimelate + H2O -> LL-2,6-Diaminoheptanedioate + Acetate | cytosol | - | dapI [BSU14190] | -
Imidazole glycerol 3 phosphate synthase | L-Glutamine + 5-[(5-phospho-1-deoxyribulos-1-ylamino)methylideneamino]-1-(5-phosphoribosyl)imidazole-4-carboxamide -> 5-Amino-1-(5-Phospho-D-ribosyl)imidazole-4-carboxamide + D-erythro-1-(Imidazol-4-yl)glycerol 3-phosphate + L-Glutamate + 2 H+ | cytosol | 4.1.3.-, 2.4.2.- | hisF [BSU34870] | -
Imidazoleglycerol phosphate dehydratase | D-erythro-1-(Imidazol-4-yl)glycerol 3-phosphate + H+ -> H2O + 3-(Imidazol-4-yl)-2-oxopropyl phosphate | cytosol | 4.2.1.19 | hisB [BSU34900] | -
Histidinol phosphate transaminase | L-Glutamate + 3-(Imidazol-4-yl)-2-oxopropyl phosphate -> 2-Oxoglutarate + H+ + L-Histidinol phosphate | cytosol | 2.6.1.9 | hisH [BSU34890] or hisC [BSU22620] | -
Ornithine transacetylase | N2-Acetyl-L-ornithine + L-Glutamate -> N-Acetyl-L-glutamate + L Ornithine | cytosol | 2.3.1.35 | argJ [BSU11200] | -
Ornithine carbamoyltransferase | Carbamoyl phosphate + L Ornithine -> L-Citrulline + H+ + Phosphate | cytosol | 2.1.3.3 | argF [BSU11250] | -
Phosphoribosyl AMP cyclohydrolase | H2O + H+ + 1-(5-Phosphoribosyl)-AMP -> 1-(5-Phosphoribosyl)-5-[(5-phosphoribosylamino)methylideneamino]imidazole-4-carboxamide | cytosol | 3.5.4.19 | hisIE [BSU34860] | -

Genes: dapH, dapX, dapI, hisH, hisC, hisF, hisB, argJ, argF, hisIE